# Cardiolipin Biosynthesis CL(15:1(9Z)/16:0/18:1(11Z)/23:1(9Z)) (SMP0011478, PW012336)

Organism: Saccharomyces cerevisiae
Category: Metabolic

## Description
The biosynthesis of cardiolipin (CL) begins in the endoplasmic reticulum. Glycerone phosphate interacts with an NADPH resulting in the release of NADP and glycerol 3-phosphate. Glycerol 3-phosphate reacts with glycerol-3-phosphate O-acyltransferase resulting in the release of 1-acyl-sn-glycerol 3-phosphate (lysophosphatidic acid or LysoPA). The resulting compound reacts with an acyl-CoA via lysophosphatidate acyltransferase, resulting in the release of a phosphatidic acid (PA or 1,2-diacyl-sn-glycerol 3-phosphate). Phosphatidic acid is transported to the mitochondrial outer membrane. Once in, it gets transported into the mitochondrial inner membrane. The phosphatidic acid reacts with cytidine triphosphate through a phosphatidate cytidyltransferase resulting in the release of a CDP-diacylglycerol (CDP-DG). The resulting compound reacts with a glycerol 3-phosphate through a CDP-diacylglycerol-glycerol-3-phosphate 3-phosphatidyltransferase resulting in the release of cytidine monophosphate and phosphatidylglycerophosphate (PGP). PGP reacts with phosphatidylglycerophosphatase GEP4 resulting in the release of phosphatidylglycerol (PG). PG reacts with a CDP-DG through a cardiolipin synthase resulting in the release of CL and cytidine monophosphate. Cardiolipin remodelling begins with the removal of an acyl chain to form 1-monolysocardiolipin (1-MLCL) via the lipase Cld1p. This is followed by the enzyme Taz1p transferring an acyl chain from a phospholipid (e.g. phosphatidylcholine) to reform cardiolipin.

## Reactions
1. Hydrogen Ion + Glycerone phosphate + NADPH => NADP + Glycerol 3-phosphate
2. (2E)-Hexadecenoyl-CoA + Glycerol 3-phosphate => Coenzyme A + 1-palmitoylglycerol 3-phosphate; catalyst: Glycerol-3-phosphate O-acyltransferase (GPT2, SCT1)
3. Palmityl-CoA + 1-palmitoylglycerol 3-phosphate => Coenzyme A + PA(15:1(9Z)/16:0); catalyst: oleoyl-CoA: lysophosphatidate acyltransferase (LOA1, ALE1, TGL4, SLC1, TGL5)
4. Transport: PA(15:1(9Z)/16:0) [Mitochondrial Outer Membrane] => PA(15:1(9Z)/16:0) [Inner Membrane]; transporter: Ups1/Mdm35p heterodimer (UPS1, MDM35)
5. Transport: PA(15:1(9Z)/16:0) [Endoplasmic Reticulum] => PA(15:1(9Z)/16:0) [Mitochondrial Outer Membrane]; transporter: ERMES COMPLEX (MMM1, MDM12, MDM10, MDM34)
6. Cytidine triphosphate + Hydrogen Ion + PA(15:1(9Z)/16:0) => CDP-DG(15:1(9Z)/16:0) + Pyrophosphate; catalyst: Phosphatidate cytidylyltransferase (CDS1, TAM41); EC 2.7.7.41
7. CDP-DG(15:1(9Z)/16:0) + Glycerol 3-phosphate => Cytidine monophosphate + PGP(15:1(9Z)/16:0) + Hydrogen Ion; catalyst: CDP-diacylglycerol--glycerol-3-phosphate 3-phosphatidyltransferase (PGS1); EC 2.7.8.5
8. PGP(15:1(9Z)/16:0) + Water => PG(15:1(9Z)/16:0) + Phosphate; catalyst: Phosphatidylglycerophosphatase GEP4, mitochondrial (GEP4); EC 3.1.3.27
9. CDP-DG(18:1(11Z)/23:1(9Z)) + PG(15:1(9Z)/16:0) => Cytidine monophosphate + Hydrogen Ion + CL(15:1(9Z)/16:0/18:1(11Z)/23:1(9Z)); catalyst: Cardiolipin synthase (CMP-forming) (CRD1); EC 2.7.8.41
10. CL(15:1(9Z)/16:0/18:1(11Z)/23:1(9Z)) => CL(15:1(9Z)/16:0/18:1(11Z)/23:1(9Z)) (the change is not specified)
11. CL(15:1(9Z)/16:0/18:1(11Z)/23:1(9Z)) => 1-MLCL(0:0/16:0/16:0/16:0); catalyst: lipase Cldp1 (CENPK1137D_3078)
12. 1-MLCL(0:0/16:0/16:0/16:0) => 2-MLCL(16:0/16:0/16:0/0:0)
13. 2-MLCL(16:0/16:0/16:0/0:0) => 2-MLCL(16:0/16:0/16:0/0:0) (the change is not specified)
14. 2-MLCL(16:0/16:0/16:0/0:0) => CL(15:1(9Z)/16:0/18:1(11Z)/23:1(9Z)); catalyst: transacylase Taz1p (CENPK1137D_1833)

## Proteins
Glycerol-3-phosphate O-acyltransferase 2 (GPT2, P36148); Glycerol-3-phosphate O-acyltransferase 1 (SCT1, P32784); acyl-CoA:lyso-phospholipid acyltransferase (ALE1, Q08548); Probable 1-acyl-sn-glycerol-3-phosphate acyltransferase (SLC1, P33333); Lipase 4 (TGL4, P36165); Lysophosphatidic acid:oleoyl-CoA acyltransferase 1 (LOA1, Q06508); Lipase 5 (TGL5, Q12043); CDP-diacylglycerol--glycerol-3-phosphate 3-phosphatidyltransferase (PGS1, P25578); Phosphatidate cytidylyltransferase, mitochondrial (TAM41, P53230); Phosphatidylglycerophosphatase GEP4, mitochondrial (GEP4, P38812); Protein UPS1, mitochondrial (UPS1, Q05776); Mitochondrial distribution and morphology protein 34 (MDM34, P53083); Phosphatidate cytidylyltransferase (CDS1, P38221); Mitochondrial distribution and morphology protein 35 (MDM35, O60200); Maintenance of mitochondrial morphology protein 1 (MMM1, P41800); Mitochondrial distribution and morphology protein 10 (MDM10, P18409); Mitochondrial distribution and morphology protein 12 (MDM12, Q92328); Cardiolipin synthase (CMP-forming) (CRD1, Q07560); lipase Cldp1 (CENPK1137D_3078, N1P9W4); transacylase Taz1p (CENPK1137D_1833, N1NWI7)

## Metabolites
(2E)-Hexadecenoyl-CoA; 1-MLCL(0:0/16:0/16:0/16:0); 1-palmitoylglycerol 3-phosphate; 2-MLCL(16:0/16:0/16:0/0:0); CDP-DG(15:1(9Z)/16:0); CDP-DG(18:1(11Z)/23:1(9Z)); CL(15:1(9Z)/16:0/18:1(11Z)/23:1(9Z)); Coenzyme A; Cytidine monophosphate; Cytidine triphosphate; Glycerol 3-phosphate; Glycerone phosphate; Hydrogen Ion; NADP; NADPH; PA(15:1(9Z)/16:0); PG(15:1(9Z)/16:0); PGP(15:1(9Z)/16:0); Palmityl-CoA; Phosphate; Pyrophosphate; Water